# Pentose phosphate pathway - Listeria monocytogenes R479a (serotype 1/2a)
KEGG pathway lmr00030
Organism: Listeria monocytogenes R479a (serotype 1/2a) (Prokaryotes > Bacteria > Bacilli > Listeria)
Derived from the reference map by orthology, which does not show that the pathway is active here.
Class: Metabolism > Carbohydrate metabolism

Pentose phosphate pathway (Pentose phosphate cycle) (module M00004, complete in this genome):
(1) beta-D-Glucose 6-phosphate => D-Glucono-1,5-lactone 6-phosphate. beta-D-Glucose 6-phosphate + NADP+ <=> D-Glucono-1,5-lactone 6-phosphate + NADPH + H+ (R02736, EC 1.1.1.363, 1.1.1.49). Catalysed by glucose-6-phosphate 1-dehydrogenase: zwf (LMR479A_2088). Alternatively: beta-D-Glucose 6-phosphate + NAD+ <=> D-Glucono-1,5-lactone 6-phosphate + NADH + H+ (R10907, EC 1.1.1.363). Catalysed by glucose-6-phosphate 1-dehydrogenase: zwf.
(2) D-Glucono-1,5-lactone 6-phosphate => 6-Phospho-D-gluconate. D-Glucono-1,5-lactone 6-phosphate + H2O <=> 6-Phospho-D-gluconate (R02035, EC 3.1.1.31). Catalysed by 6-phosphogluconolactonase: LMR479A_0570.
(3) 6-Phospho-D-gluconate => D-Ribulose 5-phosphate. 6-Phospho-D-gluconate + NADP+ <=> D-Ribulose 5-phosphate + CO2 + NADPH + H+ (R01528, EC 1.1.1.44). Catalysed by 6-phosphogluconate dehydrogenase: gndA (LMR479A_1464). Alternatively: 6-Phospho-D-gluconate + NAD+ <=> D-Ribulose 5-phosphate + CO2 + NADH + H+ (R10221, EC 1.1.1.343). Catalysed by 6-phosphogluconate dehydrogenase: gndA.
(4) D-Ribulose 5-phosphate <=> D-Xylulose 5-phosphate (R01529, EC 5.1.3.1). Catalysed by ribulose-phosphate 3-epimerase: LMR479A_0506, rpe (LMR479A_0512), rpe (LMR479A_0754), rpe (LMR479A_1928), rpe (LMR479A_2795), rpe (LMR479A_2797).
(5) From the product of step 3: D-Ribulose 5-phosphate <=> D-Ribose 5-phosphate. D-Ribose 5-phosphate <=> D-Ribulose 5-phosphate (R01056, EC 5.3.1.6). Catalysed by ribose 5-phosphate isomerase A: rpiA (LMR479A_1001); ribose 5-phosphate isomerase B: rpiB (LMR479A_0356), rpiB (LMR479A_0505), rpiB (LMR479A_0755), ywlF (LMR479A_2798), ywlF (LMR479A_2810).
(6) D-Ribose 5-phosphate + D-Xylulose 5-phosphate <=> Sedoheptulose 7-phosphate + D-Glyceraldehyde 3-phosphate. Sedoheptulose 7-phosphate + D-Glyceraldehyde 3-phosphate <=> D-Ribose 5-phosphate + D-Xylulose 5-phosphate (R01641, EC 2.2.1.1). Catalysed by transketolase: tkt (LMR479A_0353), LMR479A_1059, LMR479A_1060, tkt (LMR479A_1389), tkt (LMR479A_2796).
(7) Sedoheptulose 7-phosphate + D-Glyceraldehyde 3-phosphate <=> D-Erythrose 4-phosphate + D-Fructose 6-phosphate (R08575, EC 2.2.1.2). Catalysed by transaldolase: ywjH (LMR479A_0354), ywjH (LMR479A_2880).
(8) D-Erythrose 4-phosphate + D-Xylulose 5-phosphate <=> D-Fructose 6-phosphate + D-Glyceraldehyde 3-phosphate. D-Fructose 6-phosphate + D-Glyceraldehyde 3-phosphate <=> D-Erythrose 4-phosphate + D-Xylulose 5-phosphate (R01067, EC 2.2.1.1). Catalysed by transketolase: tkt, LMR479A_1059, LMR479A_1060.
(9) D-Fructose 6-phosphate <=> alpha-D-Glucose 6-phosphate. alpha-D-Glucose 6-phosphate <=> D-Fructose 6-phosphate (R13199, EC 5.3.1.9). Catalysed by glucose-6-phosphate isomerase: pgi (LMR479A_2491).
(10) alpha-D-Glucose 6-phosphate <=> beta-D-Glucose 6-phosphate (R02739, EC 5.3.1.9). Catalysed by glucose-6-phosphate isomerase: pgi.

Formaldehyde assimilation, ribulose monophosphate pathway (module M00345, partly present):
(1) D-Ribulose 5-phosphate + Formaldehyde <=> D-arabino-Hex-3-ulose 6-phosphate. Reaction R05338. No gene is listed for this step.
(2) D-arabino-Hex-3-ulose 6-phosphate <=> D-Fructose 6-phosphate. Reaction R05339. No gene is listed for this step.
(3) D-Fructose 6-phosphate => D-Fructose 1,6-bisphosphate. ATP + D-Fructose 6-phosphate <=> ADP + D-Fructose 1,6-bisphosphate (R00756, EC 2.7.1.11). Catalysed by 6-phosphofructokinase 1: pfkA (LMR479A_1665).
(4) D-Fructose 1,6-bisphosphate <=> D-Glyceraldehyde 3-phosphate. D-Fructose 1,6-bisphosphate <=> Glycerone phosphate + D-Glyceraldehyde 3-phosphate (R01068, EC 4.1.2.13). Catalysed by fructose-bisphosphate aldolase, class II: LMR479A_0370, gatY (LMR479A_2245), LMR479A_2246.

Further reactions:
* 2-Dehydro-3-deoxy-6-phospho-D-gluconate <=> D-Glyceraldehyde 3-phosphate + Pyruvate (R05605, EC 4.1.2.14). Catalysed by 2-dehydro-3-deoxyphosphogluconate aldolase / (4S)-4-hydroxy-2-oxoglutarate aldolase: LMR479A_2079.
* D-Ribose 5-phosphate <=> 5-Phospho-alpha-D-ribose 1-diphosphate. ATP + D-Ribose 5-phosphate <=> AMP + 5-Phospho-alpha-D-ribose 1-diphosphate (R01049, EC 2.7.6.1). Catalysed by ribose-phosphate pyrophosphokinase: prs (LMR479A_0208), prs (LMR479A_0516).
* D-Fructose 1,6-bisphosphate => D-Fructose 6-phosphate. D-Fructose 1,6-bisphosphate + H2O <=> D-Fructose 6-phosphate + Orthophosphate (R00762, EC 3.1.3.11). Catalysed by fructose-1,6-bisphosphatase III: fbp (LMR479A_0848).
* alpha-D-Glucose 6-phosphate <=> beta-D-Fructose 6-phosphate (R02740, EC 5.3.1.9). Catalysed by glucose-6-phosphate isomerase: pgi.
* D-Gluconic acid => 6-Phospho-D-gluconate. ATP + D-Gluconic acid <=> ADP + 6-Phospho-D-gluconate (R01737, EC 2.7.1.12). Catalysed by gluconokinase: gntK (LMR479A_2849).
* alpha-D-Ribose 1-phosphate <=> D-Ribose 5-phosphate (R01057, EC 5.4.2.2, 5.4.2.7). Catalysed by phosphoglucomutase: pgcA (LMR479A_2600); phosphopentomutase: drm (LMR479A_2064).
* 2-Deoxy-D-ribose 1-phosphate <=> 2-Deoxy-D-ribose 5-phosphate (R02749, EC 5.4.2.7). Catalysed by phosphopentomutase: drm.
* 2-Deoxy-D-ribose 5-phosphate <=> D-Glyceraldehyde 3-phosphate. 2-Deoxy-D-ribose 5-phosphate <=> D-Glyceraldehyde 3-phosphate + Acetaldehyde (R01066, EC 4.1.2.4). Catalysed by deoxyribose-phosphate aldolase: deoC (LMR479A_2105).

Modules complete in this genome:
* Pentose phosphate pathway (Pentose phosphate cycle) (M00004)
* PRPP biosynthesis, ribose-5P => PRPP (M00005)
* Pentose phosphate pathway, oxidative phase, glucose-6P => ribulose-5P (M00006)
* Pentose phosphate pathway, non-oxidative phase, fructose-6P => ribose-5P (M00007)
